A KEGG organism pathway
Organism: Burkholderia thailandensis 2002721723 (Prokaryotes > Bacteria > Betaproteobacteria > Burkholderia)
Genes are placed on KEGG's reference pathway by orthology. The organism may not use every step.

Genes
- mutS (BTQ_2002): DNA mismatch repair protein MutS [K03555]
- mutL (BTQ_2614): DNA mismatch repair MutL family protein [K03572]
- BTQ_1392: uvrD/REP helicase N-terminal domain protein [K03657; EC 5.6.2.4]
- BTQ_1306: uvrD/REP helicase N-terminal domain protein [K03657; EC 5.6.2.4]
- BTQ_2484: uvrD/REP helicase N-terminal domain protein [K03657; EC 5.6.2.4]
- xseA (BTQ_762): exodeoxyribonuclease VII, large subunit [K03601; EC 3.1.11.6]
- xseB (BTQ_3905): exodeoxyribonuclease VII, small subunit [K03602; EC 3.1.11.6]
- recJ (BTQ_2029): single-stranded-DNA-specific exonuclease RecJ [K07462; EC 3.1.-.-]
- ssb (BTQ_521): single-stranded DNA-binding protein [K03111]
- dnaE (BTQ_1006): DNA polymerase III, alpha subunit [K02337; EC 2.7.7.7]
- dnaN (BTQ_3181): DNA polymerase III, beta subunit [K02338; EC 2.7.7.7]
- dnaX (BTQ_1700): DNA polymerase III, subunit gamma and tau [K02343; EC 2.7.7.7]
- holB (BTQ_1760): DNA polymerase III, delta' subunit [K02341; EC 2.7.7.7]
- dnaQ (BTQ_1228): DNA polymerase III, epsilon subunit [K02342; EC 2.7.7.7]
- BTQ_2325: exonuclease, DNA polymerase III, epsilon subunit family domain protein [K02342; EC 2.7.7.7]
- BTQ_842: DNA polymerase III chi subunit, HolC family protein [K02339; EC 2.7.7.7]
- ligA (BTQ_1888): DNA ligase, NAD-dependent [K01972; EC 6.5.1.2]
- BTQ_1992: D12 class N6 adenine-specific DNA methyltransferase family protein [K06223; EC 2.1.1.72]
- BTQ_4356: D12 class N6 adenine-specific DNA methyltransferase family protein [K06223; EC 2.1.1.72]

The pathway described above: Mismatch repair - Burkholderia thailandensis 2002721723
KEGG pathway btq03430
Class: Genetic Information Processing > Replication and repair
